Fatty acid elongation in an organism or community that the file does not name
Subsystem of Skeletal Muscle ['T3(81403)'] (ACabbia/tissueModels-distance), a genome-scale metabolic model of an organism or community that the file does not name. It holds 11 reactions and 7 genes.
The model file names no subsystems; reactions are grouped by the subsystem or pathway that their identifiers have in BiGG, VMH, KEGG or MetaCyc, so a group may be only a fragment of its pathway.

1. fatty acyl-CoA desaturase (n-C18:1CoA -> n-C18:2CoA) (DESAT18_6)
   H+ + NADH(2-) + dioxygen + oleoyl-CoA(4-) → 2 H2O + linoelaidyl coenzyme A + NAD(1-)  (cytoplasm)
   Genes: HGNC:3575

2. fatty-acyl-CoA elongation (n-C20:4CoA) (FAEL204)
   arachidonoyl-CoA(4-) + 5 H+ + malonyl-CoA(5-) + 4 NADPH(4-) + dioxygen → (7Z,10Z,13Z,16Z)-docosatetraenoyl-CoA(4-) + CO2 + coenzyme A(4-) + 3 H2O + 4 NADP(3-)  (cytoplasm)
   Genes: HGNC:14415 or HGNC:14416 or HGNC:15829 or HGNC:21308

3. fatty acyl-CoA synthase (n-C8:0CoA), lumped reaction (FAS80COA_L), EC 2.3.1.86
   acetyl-CoA(4-) + 9 H+ + 3 malonyl-CoA(5-) + 6 NADPH(4-) → 3 CO2 + 3 coenzyme A(4-) + 3 H2O + 6 NADP(3-) + octanoyl-CoA(4-)  (cytoplasm)
   Genes: HGNC:3594

4. fatty acyl-CoA synthase (n-C10:0CoA) (FAS100COA), EC 2.3.1.86
   3 H+ + malonyl-CoA(5-) + 2 NADPH(4-) + octanoyl-CoA(4-) → CO2 + coenzyme A(4-) + decanoyl-CoA(4-) + H2O + 2 NADP(3-)  (cytoplasm)
   Genes: (HGNC:14416 and HGNC:15829 and HGNC:21308 and HGNC:3594) or HGNC:3594

5. fatty-acyl-CoA synthase (n-C12:0CoA) (FAS120COA), EC 2.3.1.86
   decanoyl-CoA(4-) + 3 H+ + malonyl-CoA(5-) + 2 NADPH(4-) → CO2 + coenzyme A(4-) + lauroyl-CoA(4-) + H2O + 2 NADP(3-)  (cytoplasm)
   Genes: (HGNC:14416 and HGNC:15829 and HGNC:21308 and HGNC:3594) or HGNC:3594

6. fatty-acyl-CoA synthase (n-C14:0CoA) (FAS140COA), EC 2.3.1.86
   lauroyl-CoA(4-) + 3 H+ + malonyl-CoA(5-) + 2 NADPH(4-) → CO2 + coenzyme A(4-) + H2O + 2 NADP(3-) + myristoyl-CoA(4-)  (cytoplasm)
   Genes: (HGNC:14416 and HGNC:15829 and HGNC:21308 and HGNC:3594) or HGNC:3594

7. fatty-acyl-CoA synthase (n-C16:0CoA) (FAS160COA), EC 2.3.1.86
   3 H+ + malonyl-CoA(5-) + 2 NADPH(4-) + myristoyl-CoA(4-) → CO2 + coenzyme A(4-) + H2O + 2 NADP(3-) + palmitoyl-CoA(4-)  (cytoplasm)
   Genes: (HGNC:14416 and HGNC:15829 and HGNC:21308 and HGNC:3594) or HGNC:3594

8. palmitoyl-CoA desaturase (n-C16:0CoA -> n-C16:1CoA) (DESAT16_2)
   H+ + NADH(2-) + dioxygen + palmitoyl-CoA(4-) → 2 H2O + (E)-hexadec-2-enoyl-CoA(4-) + NAD(1-)  (cytoplasm)
   Genes: HGNC:10571

9. fatty-acyl-CoA synthase (n-C18:0CoA) (FAS180COA), EC 2.3.1.86
   3 H+ + malonyl-CoA(5-) + 2 NADPH(4-) + palmitoyl-CoA(4-) → CO2 + coenzyme A(4-) + H2O + 2 NADP(3-) + stearoyl-CoA(4-)  (cytoplasm)
   Genes: (HGNC:14416 and HGNC:15829 and HGNC:21308 and HGNC:3594) or HGNC:3594

10. stearoyl-CoA desaturase (n-C18:0CoA -> n-C18:1CoA) (DESAT18_4)
   H+ + NADH(2-) + dioxygen + stearoyl-CoA(4-) → 2 H2O + NAD(1-) + (11E)-octadecenoyl-CoA(4-)  (cytoplasm)
   Genes: HGNC:10571

11. stearoyl-CoA desaturase (n-C18:0CoA -> n-C18:1CoA) (DESAT18_5)
   H+ + NADH(2-) + dioxygen + stearoyl-CoA(4-) → 2 H2O + NAD(1-) + trans-2-octadecenoyl-CoA  (cytoplasm)
   Genes: HGNC:10571

Genes: HGNC:10571, HGNC:3575, HGNC:14415, HGNC:14416, HGNC:15829, HGNC:21308, HGNC:3594